Alanine and aspartate metabolism in Clostridioides difficile 70 100 2010
Subsystem of AGORA2 Clostridioides difficile 70 100 2010, a genome-scale metabolic model of Clostridioides difficile 70 100 2010, version 2.01. It holds 13 reactions and 23 genes.

- N-acetyl-L-aspartate(2-) + H2O → Acetate + L-aspartate in the cytosol. N-Acetyl-L-Aspartate Amidohydrolase (EC 3.5.1.15), encoded by HMPREF9945_RS06095.
- L-aspartate + ATP + L-citrulline → AMP + N(omega)-(L-Arginino)succinate + H+ + Diphosphate in the cytosol. Argininosuccinate Synthase (EC 6.3.4.5), encoded by 1002369.4.2707_23.peg.
- N(omega)-(L-Arginino)succinate ⇌ L-arginine + Fumarate in the cytosol. Argininosuccinate Lyase (EC 4.3.2.1), encoded by 1002369.4.2316_25.peg or 1002369.4.3405_26.peg.
- L-aspartate + ATP + L-glutamine + H2O → AMP + L-asparagine + L-glutamate + H+ + Diphosphate in the cytosol. Asparagine Synthase (Glutamine-Hydrolysing) (EC 6.3.5.4), encoded by 1002369.4.1432_11.peg or 1002369.4.558_11.peg.
- L-asparagine + H2O → L-aspartate + Ammonium in the cytosol. L-Asparagine Amidohydrolase / Cyanoamino Acid Metabolism / Nitrogen Metabolism Ec:3.5.1.1 Ec:3.5.1.38, encoded by 1002369.4.3421_15.peg or 1002369.4.387_15.peg.
- L-aspartate + ATP + Ammonium → AMP + L-asparagine + H+ + Diphosphate in the cytosol. asparagine synthetase (EC 6.3.1.1), encoded by 1002369.4.3607.peg.
- L-aspartate + H+ ⇌ L-alanine + CO2 in the cytosol. L-aspartate 4-carboxy-lyase (L-alanine-forming) (EC 4.1.1.12), encoded by 1002369.4.3420.peg.
- L-alanine + glyoxylate → Glycine + Pyruvate in the cytosol. Alanine glyoxylate aminotransferase (irreversible) (EC 2.6.1.44), encoded by HMPREF9945_RS09595 and unknown gene.
- L-alanine + H2O + NAD+ → H+ + NADH + Ammonium + Pyruvate in the cytosol. L-alanine dehydrogenase (EC 1.4.1.1), no gene assigned.
- L-alanine ⇌ D-alanine in the cytosol. Alanine Racemase (EC 5.1.1.1), encoded by 1002369.4.1428.peg or 1002369.4.1960.peg.
- 2 D-alanine + ATP → ADP + D-Alanyl-D-alanine + H+ + phosphate in the cytosol. D-alanine--D-alanine ligase (EC 6.3.2.4), no gene assigned.
- L-aspartate → Fumarate + Ammonium in the cytosol. L-aspartase (EC 4.3.1.1), no gene assigned.
- 2-Oxoglutarate + L-aspartate ⇌ L-glutamate + Oxaloacetate in the cytosol. Aspartate Transaminase (EC 2.6.1.1), encoded by 1002369.4.1241.peg or 1002369.4.1367.peg or 1002369.4.1414.peg or 1002369.4.1939.peg or 1002369.4.2065.peg or 1002369.4.2391.peg or 1002369.4.3179.peg or 1002369.4.3281.peg or 1002369.4.3388.peg or 1002369.4.787.peg.

Genes: HMPREF9945_RS09595, 1002369.4.1428.peg, 1002369.4.1960.peg, 1002369.4.2316_25.peg, 1002369.4.3405_26.peg, 1002369.4.2707_23.peg, 1002369.4.1432_11.peg, 1002369.4.558_11.peg, 1002369.4.3607.peg, 1002369.4.3420.peg, 1002369.4.1241.peg, 1002369.4.1367.peg, 1002369.4.1414.peg, 1002369.4.1939.peg, 1002369.4.2065.peg, 1002369.4.2391.peg, 1002369.4.3179.peg, 1002369.4.3281.peg, 1002369.4.3388.peg, 1002369.4.787.peg, HMPREF9945_RS06095, 1002369.4.3421_15.peg, 1002369.4.387_15.peg